Model Exported from COBRA Toolbox (emilpaulitz/PCM): MetaCyc:glyoxylate cycle
Organism: Arabidopsis thaliana
3 reactions and 12 genes.

reaction | equation | compartment | EC | gene rule | PMID
R00342: (S)-malate:NAD+ oxidoreductase | NAD+ + Malate ⇌ NADH + Oxaloacetate + H+, proton | chloroplast | 1.1.1.37 | LOC125208839 or LOC125212835 | -
R00351: acetyl-CoA:oxaloacetate C-acetyltransferase (thioester-hydrolysing) | H2O, water + [FA0705] CoA 2:0 [Acetyl coenzyme A] + Oxaloacetate → CoA + H+, proton + Citrate | chloroplast | 2.3.3.1, 2.3.3.3, 2.3.3.5, 2.3.3.16 | lcl_NC_062965.1_prot_XP_047955814.1_978 or lcl_NC_062965.1_prot_XP_047955815.1_979 or lcl_NC_062965.1_prot_XP_047955816.1_980 or lcl_NC_062970.1_prot_XP_047950975.1_5264 | -
R01325: citrate hydro-lyase (cis-aconitate-forming) | Citrate ⇌ H2O, water + cis-Aconitate | chloroplast | 4.2.1.3 | LOC125186669 or LOC125193735 or LOC125203286 or lcl_NC_062965.1_prot_XP_047957557.1_2987 or lcl_NC_062969.1_prot_XP_047939042.1_238 or lcl_NC_062970.1_prot_XP_047947557.1_6801 | -